Alternate Carbon Metabolism in Methanosarcina acetivorans C2A
Subsystem of maranas_iVS941_09292015.sbml3 (dengxiao01/model_contorl), a genome-scale metabolic model of Methanosarcina acetivorans C2A. It holds 10 reactions and 16 genes.
The model file names no subsystems; reactions are grouped by the subsystem or pathway that their identifiers have in BiGG, VMH, KEGG or MetaCyc, so a group may be only a fragment of its pathway.

1. mnxr102543c3, EC 3.1.3.18, 3.1.3.29, 5.4.2.4
   2-phosphoglycolate + H2O => glycolate + phosphate  (cytoplasm)
   Genes: MA_RS07080 [MA1363] or MA_RS15550 [MA2967]
   Rhea 14369, 14370; KEGG R01334; MetaNetX MNXR102543

2. mnxr107148c3, EC 1.1.1.69
   NADH + H(+) + 5-dehydro-D-gluconate <=> D-gluconate + NAD(+)  (cytoplasm)
   Genes: MA_RS00565 [MA0107]
   Rhea 23940, 23941; KEGG R01738; MetaNetX MNXR107148

3. mnxr95749c3, EC 1.2.1.19, 1.2.1.24, 1.2.1.3, 1.2.1.31, 1.2.1.36, 1.2.1.48, 1.2.1.5, 1.2.1.69, 1.2.1.88
   acetaldehyde + NAD(+) + H2O => NADH + 2 H(+) + acetate  (cytoplasm)
   Genes: MA_RS03690 [MA0705] or MA_RS07045 [MA1355] or MA_RS15015 [MA2860] or MA_RS21285 [MA4079]
   Rhea 25294, 25295; KEGG R00710; MetaNetX MNXR95749

4. mnxr145194c3, EC 2.7.1.1, 2.7.1.4
   beta-D-fructose + ATP => beta-D-fructose 6-phosphate + H(+) + ADP  (cytoplasm)
   Genes: MA_RS09585 [MA1840]
   KEGG R03920; MetaNetX MNXR145194

5. mnxr191977c3, EC 5.3.1.8
   alpha-D-mannose 6-phosphate <=> beta-D-fructose 6-phosphate  (cytoplasm)
   Genes: MA_RS12350 [MA2381]
   Rhea 12356, 12357; KEGG R00772, R01819; MetaNetX MNXR191977

6. mnxr145703c3, EC 5.4.2.2, 5.4.2.8
   alpha-D-mannose 6-phosphate <=> alpha-D-mannose 1-phosphate  (cytoplasm)
   Genes: glmM [MA0241] or glmM [MA2665] or glmM [MA3024]
   Rhea 11140, 11141; KEGG R01818; MetaNetX MNXR145703

7. mnxr152172c3
   UDP-alpha-D-glucose => UDP + Glycogen  (cytoplasm)
   Genes: MA_RS19175 [MA3679]
   MetaNetX MNXR152172

8. mnxr189770c3, EC 6.2.1.2, 6.2.1.30
   ATP + CoA + 2-phenylacetate => phenylacetyl-CoA + diphosphate + AMP  (cytoplasm)
   Genes: MA_RS08960 [MA1725] or MA_RS11640 [MA2244] or MA_RS20100 [MA3853]
   Rhea 20956, 20957; KEGG R02539; MetaNetX MNXR189770

9. mnxr190517c3, EC 6.2.1.13
   propanoate + ATP + CoA <=> propanoyl-CoA + ADP + phosphate  (cytoplasm)
   Genes: MA_RS16560 [MA3168]
   Rhea 29843, 29844; KEGG R00920; MetaNetX MNXR190517

10. mnxr95764c3, EC 3.1.3.1, 3.1.3.2
   dihydroxyacetone phosphate + H2O => dihydroxyacetone + phosphate  (cytoplasm)
   Genes: MA_RS22765 [MA4354]
   Rhea 51728, 51729; KEGG R01010; MetaNetX MNXR95764